Pseudomonas_E_sp_S3_bc03_testmultiplegenomes (TheMEMOLab/SalmonMicrobialGenomeAtlas_SMGA): Reactions with no subsystem (part 2 of 3)
Organism: an organism or community that the file does not name
348 reactions and 274 genes.

reaction | equation | compartment | EC | gene rule | PMID
R_rxn08971: NADH dehydrogenase menaquinone 8 0 protons | H+ + Nicotinamide adenine dinucleotide - reduced + Menaquinone 8 -> Nicotinamide adenine dinucleotide + Menaquinol 8 | cytosol | 1.6.5.3 | Pseudomonas_E_sp._S3_bc03__testmultiplegenomes.RAST.CDS.3704 or Pseudomonas_E_sp._S3_bc03__testmultiplegenomes.RAST.CDS.303 | -
R_rxn08528: fumarate reductase | Fumarate + 2-Demethylmenaquinol 8 <-> Succinate + 2-Demethylmenaquinone 8 | cytosol | 1.3.99.1 | Pseudomonas_E_sp._S3_bc03__testmultiplegenomes.RAST.CDS.1029 and Pseudomonas_E_sp._S3_bc03__testmultiplegenomes.RAST.CDS.1028 | -
R_rxn08657: Glycolate oxidase | Glycolate + 2-Demethylmenaquinone 8 -> Glyoxylate + 2-Demethylmenaquinol 8 | cytosol | - | Pseudomonas_E_sp._S3_bc03__testmultiplegenomes.RAST.CDS.474 and Pseudomonas_E_sp._S3_bc03__testmultiplegenomes.RAST.CDS.472 and Pseudomonas_E_sp._S3_bc03__testmultiplegenomes.RAST.CDS.473 | -
R_rxn08976: quinone reductase | H+ + Nicotinamide adenine dinucleotide - reduced + 2-Demethylmenaquinone 8 -> Nicotinamide adenine dinucleotide + 2-Demethylmenaquinol 8 | cytosol | 1.6.5.2, 1.6.5.3 | Pseudomonas_E_sp._S3_bc03__testmultiplegenomes.RAST.CDS.3704 or Pseudomonas_E_sp._S3_bc03__testmultiplegenomes.RAST.CDS.303 | -
R_rxn10094: S adenosylmethione 2 demethylmenaquinone methyltransferase | S-Adenosyl-L-methionine + 2-Demethylmenaquinone 8 -> H+ + S-Adenosyl-L-homocysteine + Menaquinone 8 | cytosol | - | unknown gene | -
R_rxn08668: Glycerophosphodiester phosphodiesterase Glycerophosphoserine | H2O + Glycerophosphoserine <-> H+ + L-Serine + Glycerol 3-phosphate | cytosol | 3.1.4.46 | Pseudomonas_E_sp._S3_bc03__testmultiplegenomes.RAST.CDS.4890 | -
R_rxn08797: Lysophospholipase L1 2 acylglycerophosphotidate n C14 0 periplasm | H2O + 1-tetradecanoyl-sn-glycerol 3-phosphate <-> H+ + Glycerol 3-phosphate + Tetradecanoate (n-C14:0) | cytosol | 3.1.1.5 | Pseudomonas_E_sp._S3_bc03__testmultiplegenomes.RAST.CDS.3117 or Pseudomonas_E_sp._S3_bc03__testmultiplegenomes.RAST.CDS.4255 or Pseudomonas_E_sp._S3_bc03__testmultiplegenomes.RAST.CDS.3118 | -
R_rxn08818: Lysophospholipase L2 2 acylglycerophosphotidate n C14 0 | H2O + 2-tetradecanoyl-sn-glycerol 3-phosphate <-> 2 H+ + Glycerol 3-phosphate + Tetradecanoate (n-C14:0) | cytosol | 3.1.1.5 | Pseudomonas_E_sp._S3_bc03__testmultiplegenomes.RAST.CDS.3118 or Pseudomonas_E_sp._S3_bc03__testmultiplegenomes.RAST.CDS.3117 or Pseudomonas_E_sp._S3_bc03__testmultiplegenomes.RAST.CDS.4255 | -
R_rxn08820: Lysophospholipase L2 2 acylglycerophosphotidate n C16 0 | H2O + 2-hexadecanoyl-sn-glycerol 3-phosphate <-> 2 H+ + Glycerol 3-phosphate + Hexadecanoate (n-C16:0) | cytosol | 3.1.1.5 | Pseudomonas_E_sp._S3_bc03__testmultiplegenomes.RAST.CDS.3118 or Pseudomonas_E_sp._S3_bc03__testmultiplegenomes.RAST.CDS.4255 or Pseudomonas_E_sp._S3_bc03__testmultiplegenomes.RAST.CDS.3117 | -
R_rxn08821: Lysophospholipase L2 2 acylglycerophosphotidate n C16 1 | H2O + 2-hexadec-9-enoyl-sn-glycerol 3-phosphate <-> 2 H+ + Glycerol 3-phosphate + Hexadecenoate (n-C16:1) | cytosol | 3.1.1.5 | Pseudomonas_E_sp._S3_bc03__testmultiplegenomes.RAST.CDS.4255 or Pseudomonas_E_sp._S3_bc03__testmultiplegenomes.RAST.CDS.3117 or Pseudomonas_E_sp._S3_bc03__testmultiplegenomes.RAST.CDS.3118 | -
R_rxn08822: Lysophospholipase L2 2 acylglycerophosphotidate n C18 0 | H2O + 2-octadecanoyl-sn-glycerol 3-phosphate <-> 2 H+ + Glycerol 3-phosphate + Octadecanoate (n-C18:0) | cytosol | 3.1.1.5 | Pseudomonas_E_sp._S3_bc03__testmultiplegenomes.RAST.CDS.4255 or Pseudomonas_E_sp._S3_bc03__testmultiplegenomes.RAST.CDS.3117 or Pseudomonas_E_sp._S3_bc03__testmultiplegenomes.RAST.CDS.3118 | -
R_rxn08823: Lysophospholipase L2 2 acylglycerophosphotidate n C18 1 | H2O + 2-octadec-11-enoyl-sn-glycerol 3-phosphate <-> 2 H+ + Glycerol 3-phosphate + Octadecenoate (n-C18:1) | cytosol | 3.1.1.5 | Pseudomonas_E_sp._S3_bc03__testmultiplegenomes.RAST.CDS.3117 or Pseudomonas_E_sp._S3_bc03__testmultiplegenomes.RAST.CDS.4255 or Pseudomonas_E_sp._S3_bc03__testmultiplegenomes.RAST.CDS.3118 | -
R_rxn09108: Phosphatidylglycerol synthase n C12 0 | Glycerol 3-phosphate + CDP-1,2-didodecanoylglycerol <-> CMP + Phosphatidylglycerophosphate (didodecanoyl, n-C12:0) | cytosol | 2.7.8.5 | Pseudomonas_E_sp._S3_bc03__testmultiplegenomes.RAST.CDS.6052 | -
R_rxn09101: phosphatidylglycerol phosphate phosphatase periplasm n C14 0 | H2O + Phosphatidylglycerophosphate (didodecanoyl, n-C12:0) -> H+ + Phosphate + Phosphatidylglycerol (didodecanoyl, n-C12:0) | cytosol | 3.1.3.27 | Pseudomonas_E_sp._S3_bc03__testmultiplegenomes.RAST.CDS.3514 | -
R_rxn09109: Phosphatidylglycerol synthase n C14 0 | Glycerol 3-phosphate + CDP-1,2-ditetradecanoylglycerol <-> CMP + Phosphatidylglycerophosphate (ditetradecanoyl, n-C14:0) | cytosol | 2.7.8.5 | Pseudomonas_E_sp._S3_bc03__testmultiplegenomes.RAST.CDS.6052 | -
R_rxn09102: phosphatidylglycerol phosphate phosphatase periplasm n C14 0 | H2O + Phosphatidylglycerophosphate (ditetradecanoyl, n-C14:0) -> H+ + Phosphate + Phosphatidylglycerol (ditetradecanoyl, n-C14:0) | cytosol | 3.1.3.27 | Pseudomonas_E_sp._S3_bc03__testmultiplegenomes.RAST.CDS.3514 | -
R_rxn09110: Phosphatidylglycerol synthase n C14 1 | Glycerol 3-phosphate + CDP-1,2-ditetradec-7-enoylglycerol <-> CMP + Phosphatidylglycerophosphate (ditetradec-7-enoyl, n-C14:1) | cytosol | 2.7.8.5 | Pseudomonas_E_sp._S3_bc03__testmultiplegenomes.RAST.CDS.6052 | -
R_rxn09103: phosphatidylglycerol phosphate phosphatase periplasm n C14 1 | H2O + Phosphatidylglycerophosphate (ditetradec-7-enoyl, n-C14:1) -> H+ + Phosphate + Phosphatidylglycerol (ditetradec-7-enoyl, n-C14:1) | cytosol | 3.1.3.27 | Pseudomonas_E_sp._S3_bc03__testmultiplegenomes.RAST.CDS.3514 | -
R_rxn09111: Phosphatidylglycerol synthase n C16 0 | Glycerol 3-phosphate + CDP-1,2-dihexadecanoylglycerol <-> CMP + Phosphatidylglycerophosphate (dihexadecanoyl, n-C16:0) | cytosol | 2.7.8.5 | Pseudomonas_E_sp._S3_bc03__testmultiplegenomes.RAST.CDS.6052 | -
R_rxn09104: phosphatidylglycerol phosphate phosphatase periplasm n C16 0 | H2O + Phosphatidylglycerophosphate (dihexadecanoyl, n-C16:0) -> H+ + Phosphate + Phosphatidylglycerol (dihexadecanoyl, n-C16:0) | cytosol | 3.1.3.27 | Pseudomonas_E_sp._S3_bc03__testmultiplegenomes.RAST.CDS.3514 | -
R_rxn08120: apolipoprotein N acyltransferase phosphatidylglycerol periplasm | Phosphatidylglycerol (dihexadecanoyl, n-C16:0) + alipp <-> H+ + 2-Acyl-sn-glycero-3-phosphoglycerol (n-C16:0) + lipp | cytosol | - | Pseudomonas_E_sp._S3_bc03__testmultiplegenomes.RAST.CDS.3573 | -
R_rxn07963: 2 acyl glycerophospho glycerol acyltransferase n C16 0 | ATP + Hexadecanoate (n-C16:0) + 2-Acyl-sn-glycero-3-phosphoglycerol (n-C16:0) -> H+ + Diphosphate + AMP + Phosphatidylglycerol (dihexadecanoyl, n-C16:0) | cytosol | 2.3.1.40 | Pseudomonas_E_sp._S3_bc03__testmultiplegenomes.RAST.CDS.952 | -
R_rxn08848: Lysophospholipase L2 2 acylglycerophosphoglycerol n C16 0 | H2O + 2-Acyl-sn-glycero-3-phosphoglycerol (n-C16:0) <-> H+ + Hexadecanoate (n-C16:0) + Glycerophosphoglycerol | cytosol | 3.1.1.5 | Pseudomonas_E_sp._S3_bc03__testmultiplegenomes.RAST.CDS.3118 or Pseudomonas_E_sp._S3_bc03__testmultiplegenomes.RAST.CDS.4255 or Pseudomonas_E_sp._S3_bc03__testmultiplegenomes.RAST.CDS.3117 | -
R_rxn08811: Lysophospholipase L1 2 acylglycerophosphoglycerol n C14 0 periplasm | H2O + 1-Acyl-sn-glycero-3-phosphoglycerol (n-C14:0) <-> H+ + Tetradecanoate (n-C14:0) + Glycerophosphoglycerol | cytosol | 3.1.1.5 | Pseudomonas_E_sp._S3_bc03__testmultiplegenomes.RAST.CDS.4255 or Pseudomonas_E_sp._S3_bc03__testmultiplegenomes.RAST.CDS.3117 or Pseudomonas_E_sp._S3_bc03__testmultiplegenomes.RAST.CDS.3118 | -
R_rxn08812: Lysophospholipase L1 2 acylglycerophosphoglycerol n C14 1 periplasm | H2O + 1-Acyl-sn-glycero-3-phosphoglycerol (n-C14:1) <-> H+ + Tetradecenoate (n-C14:1) + Glycerophosphoglycerol | cytosol | 3.1.1.5 | Pseudomonas_E_sp._S3_bc03__testmultiplegenomes.RAST.CDS.3117 or Pseudomonas_E_sp._S3_bc03__testmultiplegenomes.RAST.CDS.4255 or Pseudomonas_E_sp._S3_bc03__testmultiplegenomes.RAST.CDS.3118 | -
R_rxn08813: Lysophospholipase L1 2 acylglycerophosphoglycerol n C16 0 periplasm | H2O + 1-Acyl-sn-glycero-3-phosphoglycerol (n-C16:0) <-> H+ + Hexadecanoate (n-C16:0) + Glycerophosphoglycerol | cytosol | 3.1.1.5 | Pseudomonas_E_sp._S3_bc03__testmultiplegenomes.RAST.CDS.3117 or Pseudomonas_E_sp._S3_bc03__testmultiplegenomes.RAST.CDS.4255 or Pseudomonas_E_sp._S3_bc03__testmultiplegenomes.RAST.CDS.3118 | -
R_rxn08814: Lysophospholipase L1 2 acylglycerophosphoglycerol n C16 1 periplasm | H2O + 1-Acyl-sn-glycero-3-phosphoglycerol (n-C16:1) <-> H+ + Hexadecenoate (n-C16:1) + Glycerophosphoglycerol | cytosol | 3.1.1.5 | Pseudomonas_E_sp._S3_bc03__testmultiplegenomes.RAST.CDS.3117 or Pseudomonas_E_sp._S3_bc03__testmultiplegenomes.RAST.CDS.4255 or Pseudomonas_E_sp._S3_bc03__testmultiplegenomes.RAST.CDS.3118 | -
R_rxn08815: Lysophospholipase L1 2 acylglycerophosphoglycerol n C18 0 periplasm | H2O + 1-Acyl-sn-glycero-3-phosphoglycerol (n-C18:0) <-> H+ + Octadecanoate (n-C18:0) + Glycerophosphoglycerol | cytosol | 3.1.1.5 | Pseudomonas_E_sp._S3_bc03__testmultiplegenomes.RAST.CDS.3117 or Pseudomonas_E_sp._S3_bc03__testmultiplegenomes.RAST.CDS.4255 or Pseudomonas_E_sp._S3_bc03__testmultiplegenomes.RAST.CDS.3118 | -
R_rxn08816: Lysophospholipase L1 2 acylglycerophosphoglycerol n C18 1 periplasm | H2O + 1-Acyl-sn-glycero-3-phosphoglycerol (n-C18:1) <-> H+ + Octadecenoate (n-C18:1) + Glycerophosphoglycerol | cytosol | 3.1.1.5 | Pseudomonas_E_sp._S3_bc03__testmultiplegenomes.RAST.CDS.3117 or Pseudomonas_E_sp._S3_bc03__testmultiplegenomes.RAST.CDS.4255 or Pseudomonas_E_sp._S3_bc03__testmultiplegenomes.RAST.CDS.3118 | -
R_rxn08846: Lysophospholipase L2 2 acylglycerophosphoglycerol n C14 0 | H2O + 2-Acyl-sn-glycero-3-phosphoglycerol (n-C14:0) <-> H+ + Tetradecanoate (n-C14:0) + Glycerophosphoglycerol | cytosol | 3.1.1.5 | Pseudomonas_E_sp._S3_bc03__testmultiplegenomes.RAST.CDS.3118 or Pseudomonas_E_sp._S3_bc03__testmultiplegenomes.RAST.CDS.4255 or Pseudomonas_E_sp._S3_bc03__testmultiplegenomes.RAST.CDS.3117 | -
R_rxn08849: Lysophospholipase L2 2 acylglycerophosphoglycerol n C16 1 | H2O + 2-Acyl-sn-glycero-3-phosphoglycerol (n-C16:1) <-> H+ + Hexadecenoate (n-C16:1) + Glycerophosphoglycerol | cytosol | 3.1.1.5 | Pseudomonas_E_sp._S3_bc03__testmultiplegenomes.RAST.CDS.4255 or Pseudomonas_E_sp._S3_bc03__testmultiplegenomes.RAST.CDS.3117 or Pseudomonas_E_sp._S3_bc03__testmultiplegenomes.RAST.CDS.3118 | -
R_rxn08850: Lysophospholipase L2 2 acylglycerophosphoglycerol n C18 0 | H2O + 2-Acyl-sn-glycero-3-phosphoglycerol (n-C18:0) <-> H+ + Octadecanoate (n-C18:0) + Glycerophosphoglycerol | cytosol | 3.1.1.5 | Pseudomonas_E_sp._S3_bc03__testmultiplegenomes.RAST.CDS.3118 or Pseudomonas_E_sp._S3_bc03__testmultiplegenomes.RAST.CDS.4255 or Pseudomonas_E_sp._S3_bc03__testmultiplegenomes.RAST.CDS.3117 | -
R_rxn08851: Lysophospholipase L2 2 acylglycerophosphoglycerol n C18 1 | H2O + 2-Acyl-sn-glycero-3-phosphoglycerol (n-C18:1) <-> H+ + Octadecenoate (n-C18:1) + Glycerophosphoglycerol | cytosol | 3.1.1.5 | Pseudomonas_E_sp._S3_bc03__testmultiplegenomes.RAST.CDS.3117 or Pseudomonas_E_sp._S3_bc03__testmultiplegenomes.RAST.CDS.4255 or Pseudomonas_E_sp._S3_bc03__testmultiplegenomes.RAST.CDS.3118 | -
R_rxn07952: 2 acyl glycerophospho ethanolamine acyltransferase n C18 1 | ATP + Octadecenoate (n-C18:1) + 2-Acyl-sn-glycero-3-phosphoethanolamine (n-C18:1) -> H+ + Diphosphate + AMP + Phosphatidylethanolamine (dioctadec-11-enoyl, n-C18:1) | cytosol | 2.3.1.40 | Pseudomonas_E_sp._S3_bc03__testmultiplegenomes.RAST.CDS.952 | -
R_rxn07966: 2 acyl glycerophospho glycerol acyltransferase n C18 1 | ATP + Octadecenoate (n-C18:1) + 2-Acyl-sn-glycero-3-phosphoglycerol (n-C18:1) -> H+ + Diphosphate + AMP + Phosphatidylglycerol (dioctadec-11-enoyl, n-C18:1) | cytosol | 2.3.1.40 | Pseudomonas_E_sp._S3_bc03__testmultiplegenomes.RAST.CDS.952 | -
R_rxn08844: Lysophospholipase L2 2 acylglycerophosphoethanolamine n C18 1 | H2O + 2-Acyl-sn-glycero-3-phosphoethanolamine (n-C18:1) <-> H+ + Sn-Glycero-3-phosphoethanolamine + Octadecenoate (n-C18:1) | cytosol | 3.1.1.5 | Pseudomonas_E_sp._S3_bc03__testmultiplegenomes.RAST.CDS.3117 or Pseudomonas_E_sp._S3_bc03__testmultiplegenomes.RAST.CDS.4255 or Pseudomonas_E_sp._S3_bc03__testmultiplegenomes.RAST.CDS.3118 | -
R_rxn08804: Lysophospholipase L1 2 acylglycerophosphoethanolamine n C14 0 periplasm | H2O + 1-Acyl-sn-glycero-3-phosphoethanolamine (n-C14:0) <-> H+ + Sn-Glycero-3-phosphoethanolamine + Tetradecanoate (n-C14:0) | cytosol | 3.1.1.5 | Pseudomonas_E_sp._S3_bc03__testmultiplegenomes.RAST.CDS.3118 or Pseudomonas_E_sp._S3_bc03__testmultiplegenomes.RAST.CDS.3117 or Pseudomonas_E_sp._S3_bc03__testmultiplegenomes.RAST.CDS.4255 | -
R_rxn08805: Lysophospholipase L1 2 acylglycerophosphoethanolamine n C14 1 periplasm | H2O + 1-Acyl-sn-glycero-3-phosphoethanolamine (n-C14:1) <-> H+ + Sn-Glycero-3-phosphoethanolamine + Tetradecenoate (n-C14:1) | cytosol | 3.1.1.5 | Pseudomonas_E_sp._S3_bc03__testmultiplegenomes.RAST.CDS.3118 or Pseudomonas_E_sp._S3_bc03__testmultiplegenomes.RAST.CDS.3117 or Pseudomonas_E_sp._S3_bc03__testmultiplegenomes.RAST.CDS.4255 | -
R_rxn08806: Lysophospholipase L1 2 acylglycerophosphoethanolamine n C16 0 periplasm | H2O + 1-Acyl-sn-glycero-3-phosphoethanolamine (n-C16:0) <-> H+ + Hexadecanoate (n-C16:0) + Sn-Glycero-3-phosphoethanolamine | cytosol | 3.1.1.5 | Pseudomonas_E_sp._S3_bc03__testmultiplegenomes.RAST.CDS.4255 or Pseudomonas_E_sp._S3_bc03__testmultiplegenomes.RAST.CDS.3117 or Pseudomonas_E_sp._S3_bc03__testmultiplegenomes.RAST.CDS.3118 | -
R_rxn08807: Lysophospholipase L1 2 acylglycerophosphoethanolamine n C16 1 periplasm | H2O + 1-Acyl-sn-glycero-3-phosphoethanolamine (n-C16:1) <-> H+ + Sn-Glycero-3-phosphoethanolamine + Hexadecenoate (n-C16:1) | cytosol | 3.1.1.5 | Pseudomonas_E_sp._S3_bc03__testmultiplegenomes.RAST.CDS.4255 or Pseudomonas_E_sp._S3_bc03__testmultiplegenomes.RAST.CDS.3117 or Pseudomonas_E_sp._S3_bc03__testmultiplegenomes.RAST.CDS.3118 | -
R_rxn08839: Lysophospholipase L2 2 acylglycerophosphoethanolamine n C14 0 | H2O + 2-Acyl-sn-glycero-3-phosphoethanolamine (n-C14:0) <-> H+ + Sn-Glycero-3-phosphoethanolamine + Tetradecanoate (n-C14:0) | cytosol | 3.1.1.5 | Pseudomonas_E_sp._S3_bc03__testmultiplegenomes.RAST.CDS.3118 or Pseudomonas_E_sp._S3_bc03__testmultiplegenomes.RAST.CDS.4255 or Pseudomonas_E_sp._S3_bc03__testmultiplegenomes.RAST.CDS.3117 | -
R_rxn08841: Lysophospholipase L2 2 acylglycerophosphoethanolamine n C16 0 | H2O + 2-Acyl-sn-glycero-3-phosphoethanolamine (n-C16:0) <-> H+ + Hexadecanoate (n-C16:0) + Sn-Glycero-3-phosphoethanolamine | cytosol | 3.1.1.5 | Pseudomonas_E_sp._S3_bc03__testmultiplegenomes.RAST.CDS.3118 or Pseudomonas_E_sp._S3_bc03__testmultiplegenomes.RAST.CDS.3117 or Pseudomonas_E_sp._S3_bc03__testmultiplegenomes.RAST.CDS.4255 | -
R_rxn08842: Lysophospholipase L2 2 acylglycerophosphoethanolamine n C16 1 | H2O + 2-Acyl-sn-glycero-3-phosphoethanolamine (n-C16:1) <-> H+ + Sn-Glycero-3-phosphoethanolamine + Hexadecenoate (n-C16:1) | cytosol | 3.1.1.5 | Pseudomonas_E_sp._S3_bc03__testmultiplegenomes.RAST.CDS.3118 or Pseudomonas_E_sp._S3_bc03__testmultiplegenomes.RAST.CDS.3117 or Pseudomonas_E_sp._S3_bc03__testmultiplegenomes.RAST.CDS.4255 | -
R_rxn08843: Lysophospholipase L2 2 acylglycerophosphoethanolamine n C18 0 | H2O + 2-Acyl-sn-glycero-3-phosphoethanolamine (n-C18:0) <-> H+ + Sn-Glycero-3-phosphoethanolamine + Octadecanoate (n-C18:0) | cytosol | 3.1.1.5 | Pseudomonas_E_sp._S3_bc03__testmultiplegenomes.RAST.CDS.3118 or Pseudomonas_E_sp._S3_bc03__testmultiplegenomes.RAST.CDS.4255 or Pseudomonas_E_sp._S3_bc03__testmultiplegenomes.RAST.CDS.3117 | -
R_rxn07951: 2 acyl glycerophospho ethanolamine acyltransferase n C18 0 | ATP + Octadecanoate (n-C18:0) + 2-Acyl-sn-glycero-3-phosphoethanolamine (n-C18:0) -> H+ + Diphosphate + AMP + Phosphatidylethanolamine (dioctadecanoyl, n-C18:0) | cytosol | 2.3.1.40 | Pseudomonas_E_sp._S3_bc03__testmultiplegenomes.RAST.CDS.952 | -
R_rxn07965: 2 acyl glycerophospho glycerol acyltransferase n C18 0 | ATP + Octadecanoate (n-C18:0) + 2-Acyl-sn-glycero-3-phosphoglycerol (n-C18:0) -> H+ + Diphosphate + AMP + Phosphatidylglycerol (dioctadecanoyl, n-C18:0) | cytosol | 2.3.1.40 | Pseudomonas_E_sp._S3_bc03__testmultiplegenomes.RAST.CDS.952 | -
R_rxn10336: stearoyl cardiolipin synthase | 2 Phosphatidylglycerol (dioctadecanoyl, n-C18:0) -> Glycerol + Cardiolipin (tetraoctadecanoyl, n-C18:0) | cytosol | - | unknown gene | -
R_rxn09128: Phospholipase A1 phosphatidate n C18 0 periplasm | H+ + Octadecanoate (n-C18:0) + 2-octadecanoyl-sn-glycerol 3-phosphate -> H2O + 1,2-dioctadecanoyl-sn-glycerol 3-phosphate | cytosol | 3.1.1.32 | unknown gene | -
R_rxn08311: CDP diacylglycerol synthetase n C18 0 | CTP + 1,2-dioctadecanoyl-sn-glycerol 3-phosphate -> H+ + Diphosphate + CDP-1,2-dioctadecanoylglycerol | cytosol | 2.7.7.41 | Pseudomonas_E_sp._S3_bc03__testmultiplegenomes.RAST.CDS.1554 | -
R_rxn09113: Phosphatidylglycerol synthase n C18 0 | Glycerol 3-phosphate + CDP-1,2-dioctadecanoylglycerol <-> CMP + Phosphatidylglycerophosphate (dioctadecanoyl, n-C18:0) | cytosol | 2.7.8.5 | Pseudomonas_E_sp._S3_bc03__testmultiplegenomes.RAST.CDS.6052 | -
R_rxn09106: phosphatidylglycerol phosphate phosphatase periplasm n C18 0 | H2O + Phosphatidylglycerophosphate (dioctadecanoyl, n-C18:0) -> H+ + Phosphate + Phosphatidylglycerol (dioctadecanoyl, n-C18:0) | cytosol | 3.1.3.27 | Pseudomonas_E_sp._S3_bc03__testmultiplegenomes.RAST.CDS.3514 | -
R_rxn09210: Phosphatidylserine syntase n C18 0 | L-Serine + CDP-1,2-dioctadecanoylglycerol -> 2 H+ + CMP + Phosphatidylserine (dioctadecanoyl, n-C18:0) | cytosol | 2.7.8.8 | Pseudomonas_E_sp._S3_bc03__testmultiplegenomes.RAST.CDS.5979 or Pseudomonas_E_sp._S3_bc03__testmultiplegenomes.RAST.CDS.3754 | -
R_rxn09202: Phosphatidylserine decarboxylase n C18 0 | 2 H+ + Phosphatidylserine (dioctadecanoyl, n-C18:0) -> CO2 + Phosphatidylethanolamine (dioctadecanoyl, n-C18:0) | cytosol | 4.1.1.65 | Pseudomonas_E_sp._S3_bc03__testmultiplegenomes.RAST.CDS.2178 | -
R_rxn07964: 2 acyl glycerophospho glycerol acyltransferase n C16 1 | ATP + Hexadecenoate (n-C16:1) + 2-Acyl-sn-glycero-3-phosphoglycerol (n-C16:1) -> H+ + Diphosphate + AMP + Phosphatidylglycerol (dihexadec-9-enoyl, n-C16:1) | cytosol | 2.3.1.40 | Pseudomonas_E_sp._S3_bc03__testmultiplegenomes.RAST.CDS.952 | -
R_rxn09450: fatty acid CoA ligase hexadecenoate peroxisomal | ATP + Coenzyme A + Hexadecenoate (n-C16:1) -> Diphosphate + AMP + Hexadecenoyl-CoA (n-C16:1CoA) | cytosol | - | Pseudomonas_E_sp._S3_bc03__testmultiplegenomes.RAST.CDS.4256 or Pseudomonas_E_sp._S3_bc03__testmultiplegenomes.RAST.CDS.4529 or Pseudomonas_E_sp._S3_bc03__testmultiplegenomes.RAST.CDS.4257 | -
R_rxn07949: 2 acyl glycerophospho ethanolamine acyltransferase n C16 0 | ATP + Hexadecanoate (n-C16:0) + 2-Acyl-sn-glycero-3-phosphoethanolamine (n-C16:0) -> H+ + Diphosphate + AMP + Phosphatidylethanolamine (dihexadecanoyl, n-C16:0) | cytosol | 2.3.1.40 | Pseudomonas_E_sp._S3_bc03__testmultiplegenomes.RAST.CDS.952 | -
R_rxn08119: apolipoprotein N acyltransferase phosphatidylethanolamine periplasm | Phosphatidylethanolamine (dihexadecanoyl, n-C16:0) + alipp <-> H+ + 2-Acyl-sn-glycero-3-phosphoethanolamine (n-C16:0) + lipp | cytosol | - | Pseudomonas_E_sp._S3_bc03__testmultiplegenomes.RAST.CDS.3573 | -
R_rxn07948: 2 acyl glycerophospho ethanolamine acyltransferase n C14 1 | ATP + Tetradecenoate (n-C14:1) + 2-Acyl-sn-glycero-3-phosphoethanolamine (n-C14:1) -> H+ + Diphosphate + AMP + Phosphatidylethanolamine (ditetradec-7-enoyl, n-C14:1) | cytosol | 2.3.1.40 | Pseudomonas_E_sp._S3_bc03__testmultiplegenomes.RAST.CDS.952 | -
R_rxn09448: fatty acid CoA ligase octadecenoate | ATP + Coenzyme A + Octadecenoate (n-C18:1) -> Diphosphate + AMP + Octadecenoyl-CoA (n-C18:1CoA) | cytosol | - | Pseudomonas_E_sp._S3_bc03__testmultiplegenomes.RAST.CDS.4257 or Pseudomonas_E_sp._S3_bc03__testmultiplegenomes.RAST.CDS.4529 or Pseudomonas_E_sp._S3_bc03__testmultiplegenomes.RAST.CDS.4256 | -
R_rxn09112: Phosphatidylglycerol synthase n C16 1 | Glycerol 3-phosphate + CDP-1,2-dihexadec-9-enoylglycerol <-> CMP + Phosphatidylglycerophosphate (dihexadec-9-enoyl, n-C16:1) | cytosol | 2.7.8.5 | Pseudomonas_E_sp._S3_bc03__testmultiplegenomes.RAST.CDS.6052 | -
R_rxn09105: phosphatidylglycerol phosphate phosphatase periplasm n C16 1 | H2O + Phosphatidylglycerophosphate (dihexadec-9-enoyl, n-C16:1) -> H+ + Phosphate + Phosphatidylglycerol (dihexadec-9-enoyl, n-C16:1) | cytosol | 3.1.3.27 | Pseudomonas_E_sp._S3_bc03__testmultiplegenomes.RAST.CDS.3514 | -
R_rxn10202: glycerol 3 phosphate acyl coa acyltransferase 16 0 | H+ + Glycerol 3-phosphate + Palmitoyl-CoA (n-C16:0CoA) -> Coenzyme A + 1-hexadecanoyl-sn-glycerol 3-phosphate | cytosol | 2.3.1.15 | Pseudomonas_E_sp._S3_bc03__testmultiplegenomes.RAST.CDS.1576 | -
R_rxn10203: myristoyl glycerol 3 phosphate O acyltransferase | Glycerol 3-phosphate + Tetradecanoyl-CoA (n-C14:0CoA) -> Coenzyme A + 1-tetradecanoyl-sn-glycerol 3-phosphate | cytosol | 2.3.1.15 | Pseudomonas_E_sp._S3_bc03__testmultiplegenomes.RAST.CDS.1576 | -
R_rxn10259: isoheptadecanoyl CDPdiacylglycerol sn glycerol 3 phosphate 3 phosphatidyltransferase | Glycerol 3-phosphate + cdpdihpdecg <-> CMP + pgpi17 | cytosol | 2.7.8.5 | Pseudomonas_E_sp._S3_bc03__testmultiplegenomes.RAST.CDS.6052 | -
R_rxn10265: isoheptadecanoyl Phosphatidylglycerophosphate phosphohydrolase | H2O + pgpi17 -> H+ + Phosphate + pgi17 | cytosol | 3.1.3.27 | Pseudomonas_E_sp._S3_bc03__testmultiplegenomes.RAST.CDS.3514 | -
R_rxn10260: anteisoheptadecanoyl CDPdiacylglycerol sn glycerol 3 phosphate 3 phosphatidyltransferase | Glycerol 3-phosphate + cdpdaihpdecg <-> CMP + pgpai17 | cytosol | 2.7.8.5 | Pseudomonas_E_sp._S3_bc03__testmultiplegenomes.RAST.CDS.6052 | -
R_rxn10266: anteisoheptadecanoyl Phosphatidylglycerophosphate phosphohydrolase | H2O + pgpai17 -> H+ + Phosphate + pgai17 | cytosol | 3.1.3.27 | Pseudomonas_E_sp._S3_bc03__testmultiplegenomes.RAST.CDS.3514 | -
R_rxn10261: isotetradecanoyl CDPdiacylglycerol sn glycerol 3 phosphate 3 phosphatidyltransferase | Glycerol 3-phosphate + cdpditdecg <-> CMP + pgpi14 | cytosol | 2.7.8.5 | Pseudomonas_E_sp._S3_bc03__testmultiplegenomes.RAST.CDS.6052 | -
R_rxn10267: isotetradecanoyl Phosphatidylglycerophosphate phosphohydrolase | H2O + pgpi14 -> H+ + Phosphate + pgi14 | cytosol | 3.1.3.27 | Pseudomonas_E_sp._S3_bc03__testmultiplegenomes.RAST.CDS.3514 | -
R_rxn10262: isopentadecanoyl CDPdiacylglycerol sn glycerol 3 phosphate 3 phosphatidyltransferase | Glycerol 3-phosphate + cdpdipdecg <-> CMP + pgpi15 | cytosol | 2.7.8.5 | Pseudomonas_E_sp._S3_bc03__testmultiplegenomes.RAST.CDS.6052 | -
R_rxn10268: isopentadecanoyl Phosphatidylglycerophosphate phosphohydrolase | H2O + pgpi15 -> H+ + Phosphate + pgi15 | cytosol | 3.1.3.27 | Pseudomonas_E_sp._S3_bc03__testmultiplegenomes.RAST.CDS.3514 | -
R_rxn10263: anteisopentadecanoyl CDPdiacylglycerol sn glycerol 3 phosphate 3 phosphatidyltransferase | Glycerol 3-phosphate + cdpdaipdecg <-> CMP + pgpai15 | cytosol | 2.7.8.5 | Pseudomonas_E_sp._S3_bc03__testmultiplegenomes.RAST.CDS.6052 | -
R_rxn10269: anteisopentadecanoyl Phosphatidylglycerophosphate phosphohydrolase | H2O + pgpai15 -> H+ + Phosphate + pgai15 | cytosol | 3.1.3.27 | Pseudomonas_E_sp._S3_bc03__testmultiplegenomes.RAST.CDS.3514 | -
R_rxn10264: isohexadecanoyl CDPdiacylglycerol sn glycerol 3 phosphate 3 phosphatidyltransferase | Glycerol 3-phosphate + cdpdihdecg <-> CMP + pgpi16 | cytosol | 2.7.8.5 | Pseudomonas_E_sp._S3_bc03__testmultiplegenomes.RAST.CDS.6052 | -
R_rxn10270: isohexadecanoyl Phosphatidylglycerophosphate phosphohydrolase | H2O + pgpi16 -> H+ + Phosphate + pgi16 | cytosol | 3.1.3.27 | Pseudomonas_E_sp._S3_bc03__testmultiplegenomes.RAST.CDS.3514 | -
R_rxn00953: L Serine hydro lyase adding homocysteine | L-Homocysteine + L-Serine <-> H2O + L-Cystathionine | cytosol | 4.2.1.22 | Pseudomonas_E_sp._S3_bc03__testmultiplegenomes.RAST.CDS.265 | -
R_rxn00950: Cystathionine L homocysteine lyase deaminating | H2O + L-Cystathionine -> Ammonium + Pyruvate + L-Homocysteine | cytosol | 4.4.1.8 | Pseudomonas_E_sp._S3_bc03__testmultiplegenomes.RAST.CDS.5810 | -
R_rxn00411: CTP pyruvate 2 O phosphotransferase | Pyruvate + CTP -> H+ + Phosphoenolpyruvate + CDP | cytosol | 2.7.1.40 | Pseudomonas_E_sp._S3_bc03__testmultiplegenomes.RAST.CDS.4145 or Pseudomonas_E_sp._S3_bc03__testmultiplegenomes.RAST.CDS.1046 | -
R_rxn00460: UTP pyruvate 2 O phosphotransferase | Pyruvate + UTP -> H+ + UDP + Phosphoenolpyruvate | cytosol | 2.7.1.40 | Pseudomonas_E_sp._S3_bc03__testmultiplegenomes.RAST.CDS.4145 or Pseudomonas_E_sp._S3_bc03__testmultiplegenomes.RAST.CDS.1046 | -
R_rxn09205: Phosphatidylserine syntase n C12 0 | L-Serine + CDP-1,2-didodecanoylglycerol -> 2 H+ + CMP + Phosphatidylserine (didodecanoyl, n-C12:0) | cytosol | 2.7.8.8 | Pseudomonas_E_sp._S3_bc03__testmultiplegenomes.RAST.CDS.5979 or Pseudomonas_E_sp._S3_bc03__testmultiplegenomes.RAST.CDS.3754 | -
R_rxn09197: Phosphatidylserine decarboxylase n C12 0 | 2 H+ + Phosphatidylserine (didodecanoyl, n-C12:0) -> CO2 + Phosphatidylethanolamine (didodecanoyl, n-C12:0) | cytosol | 4.1.1.65 | Pseudomonas_E_sp._S3_bc03__testmultiplegenomes.RAST.CDS.2178 | -
R_rxn09206: Phosphatidylserine syntase n C14 0 | L-Serine + CDP-1,2-ditetradecanoylglycerol -> 2 H+ + CMP + Phosphatidylserine (ditetradecanoyl, n-C14:0) | cytosol | 2.7.8.8 | Pseudomonas_E_sp._S3_bc03__testmultiplegenomes.RAST.CDS.5979 or Pseudomonas_E_sp._S3_bc03__testmultiplegenomes.RAST.CDS.3754 | -
R_rxn09198: Phosphatidylserine decarboxylase n C14 0 | 2 H+ + Phosphatidylserine (ditetradecanoyl, n-C14:0) -> CO2 + Phosphatidylethanolamine (ditetradecanoyl, n-C14:0) | cytosol | 4.1.1.65 | Pseudomonas_E_sp._S3_bc03__testmultiplegenomes.RAST.CDS.2178 | -
R_rxn09207: Phosphatidylserine syntase n C14 1 | L-Serine + CDP-1,2-ditetradec-7-enoylglycerol -> 2 H+ + CMP + Phosphatidylserine (ditetradec-7-enoyl, n-C14:1) | cytosol | 2.7.8.8 | Pseudomonas_E_sp._S3_bc03__testmultiplegenomes.RAST.CDS.3754 or Pseudomonas_E_sp._S3_bc03__testmultiplegenomes.RAST.CDS.5979 | -
R_rxn09199: Phosphatidylserine decarboxylase n C14 1 | 2 H+ + Phosphatidylserine (ditetradec-7-enoyl, n-C14:1) -> CO2 + Phosphatidylethanolamine (ditetradec-7-enoyl, n-C14:1) | cytosol | 4.1.1.65 | Pseudomonas_E_sp._S3_bc03__testmultiplegenomes.RAST.CDS.2178 | -
R_rxn09208: Phosphatidylserine syntase n C16 0 | L-Serine + CDP-1,2-dihexadecanoylglycerol -> 2 H+ + CMP + Phosphatidylserine (dihexadecanoyl, n-C16:0) | cytosol | 2.7.8.8 | Pseudomonas_E_sp._S3_bc03__testmultiplegenomes.RAST.CDS.3754 or Pseudomonas_E_sp._S3_bc03__testmultiplegenomes.RAST.CDS.5979 | -
R_rxn09200: Phosphatidylserine decarboxylase n C16 0 | 2 H+ + Phosphatidylserine (dihexadecanoyl, n-C16:0) -> CO2 + Phosphatidylethanolamine (dihexadecanoyl, n-C16:0) | cytosol | 4.1.1.65 | Pseudomonas_E_sp._S3_bc03__testmultiplegenomes.RAST.CDS.2178 | -
R_rxn09209: Phosphatidylserine syntase n C16 1 | L-Serine + CDP-1,2-dihexadec-9-enoylglycerol -> 2 H+ + CMP + Phosphatidylserine (dihexadec-9-enoyl, n-C16:1) | cytosol | 2.7.8.8 | Pseudomonas_E_sp._S3_bc03__testmultiplegenomes.RAST.CDS.3754 or Pseudomonas_E_sp._S3_bc03__testmultiplegenomes.RAST.CDS.5979 | -
R_rxn09201: Phosphatidylserine decarboxylase n C16 1 | 2 H+ + Phosphatidylserine (dihexadec-9-enoyl, n-C16:1) -> CO2 + Phosphatidylethanolamine (dihexadec-9enoyl, n-C16:1) | cytosol | 4.1.1.65 | Pseudomonas_E_sp._S3_bc03__testmultiplegenomes.RAST.CDS.2178 | -
R_rxn10226: isoheptadecanoyl CDPdiacylglycerol serine O phosphatidyltransferase | L-Serine + cdpdihpdecg -> 2 H+ + CMP + psi17 | cytosol | 2.7.8.8 | Pseudomonas_E_sp._S3_bc03__testmultiplegenomes.RAST.CDS.3754 or Pseudomonas_E_sp._S3_bc03__testmultiplegenomes.RAST.CDS.5979 | -
R_rxn10232: isoheptadecanoyl phosphatidylserine decarboxylase | 2 H+ + psi17 -> CO2 + pei17 | cytosol | 4.1.1.65 | Pseudomonas_E_sp._S3_bc03__testmultiplegenomes.RAST.CDS.2178 | -
R_rxn10227: anteisoheptadecanoyl CDPdiacylglycerol serine O phosphatidyltransferase | L-Serine + cdpdaihpdecg -> 2 H+ + CMP + psai17 | cytosol | 2.7.8.8 | Pseudomonas_E_sp._S3_bc03__testmultiplegenomes.RAST.CDS.3754 or Pseudomonas_E_sp._S3_bc03__testmultiplegenomes.RAST.CDS.5979 | -
R_rxn10233: anteisoheptadecanoyl phosphatidylserine decarboxylase | 2 H+ + psai17 -> CO2 + peai17 | cytosol | 4.1.1.65 | Pseudomonas_E_sp._S3_bc03__testmultiplegenomes.RAST.CDS.2178 | -
R_rxn10228: isotetradecanoyl CDPdiacylglycerol serine O phosphatidyltransferase | L-Serine + cdpditdecg -> 2 H+ + CMP + psi14 | cytosol | 2.7.8.8 | Pseudomonas_E_sp._S3_bc03__testmultiplegenomes.RAST.CDS.3754 or Pseudomonas_E_sp._S3_bc03__testmultiplegenomes.RAST.CDS.5979 | -
R_rxn10234: isotetradecanoyl phosphatidylserine decarboxylase | 2 H+ + psi14 -> CO2 + pei14 | cytosol | 4.1.1.65 | Pseudomonas_E_sp._S3_bc03__testmultiplegenomes.RAST.CDS.2178 | -
R_rxn10229: isopentadecanoyl CDPdiacylglycerol serine O phosphatidyltransferase | L-Serine + cdpdipdecg -> 2 H+ + CMP + psi15 | cytosol | 2.7.8.8 | Pseudomonas_E_sp._S3_bc03__testmultiplegenomes.RAST.CDS.5979 or Pseudomonas_E_sp._S3_bc03__testmultiplegenomes.RAST.CDS.3754 | -
R_rxn10235: isopentadecanoyl phosphatidylserine decarboxylase | 2 H+ + psi15 -> CO2 + pei15 | cytosol | 4.1.1.65 | Pseudomonas_E_sp._S3_bc03__testmultiplegenomes.RAST.CDS.2178 | -
R_rxn10230: anteisopentadecanoyl CDPdiacylglycerol serine O phosphatidyltransferase | L-Serine + cdpdaipdecg -> 2 H+ + CMP + psai15 | cytosol | 2.7.8.8 | Pseudomonas_E_sp._S3_bc03__testmultiplegenomes.RAST.CDS.5979 or Pseudomonas_E_sp._S3_bc03__testmultiplegenomes.RAST.CDS.3754 | -
R_rxn10236: anteisopentadecanoyl phosphatidylserine decarboxylase | 2 H+ + psai15 -> CO2 + peai15 | cytosol | 4.1.1.65 | Pseudomonas_E_sp._S3_bc03__testmultiplegenomes.RAST.CDS.2178 | -
R_rxn10231: isohexadecanoyl CDPdiacylglycerol serine O phosphatidyltransferase | L-Serine + cdpdihdecg -> 2 H+ + CMP + psi16 | cytosol | 2.7.8.8 | Pseudomonas_E_sp._S3_bc03__testmultiplegenomes.RAST.CDS.5979 or Pseudomonas_E_sp._S3_bc03__testmultiplegenomes.RAST.CDS.3754 | -
R_rxn10237: isohexadecanoyl phosphatidylserine decarboxylase | 2 H+ + psi16 -> CO2 + pei16 | cytosol | 4.1.1.65 | Pseudomonas_E_sp._S3_bc03__testmultiplegenomes.RAST.CDS.2178 | -
R_rxn08307: CDP diacylglycerol synthetase n C14 0 | CTP + 1,2-ditetradecanoyl-sn-glycerol 3-phosphate -> H+ + Diphosphate + CDP-1,2-ditetradecanoylglycerol | cytosol | 2.7.7.41 | Pseudomonas_E_sp._S3_bc03__testmultiplegenomes.RAST.CDS.1554 | -
R_rxn08441: myristoyl CoA hydrolase | H2O + Tetradecanoyl-CoA (n-C14:0CoA) -> H+ + Coenzyme A + Tetradecanoate (n-C14:0) | cytosol | 3.1.2.2 | Pseudomonas_E_sp._S3_bc03__testmultiplegenomes.RAST.CDS.3613 | -
R_rxn05737: RXN0 6973c | O2 + Taurine + Reduced FMN -> H2O + H+ + FMN + Sulfite + Aminoacetaldehyde | cytosol | 1.14.14.5 | Pseudomonas_E_sp._S3_bc03__testmultiplegenomes.RAST.CDS.995 or Pseudomonas_E_sp._S3_bc03__testmultiplegenomes.RAST.CDS.3099 | -
R_rxn05735: aldehyde dehydrogenase aminoacetaldehyde NAD | H2O + Nicotinamide adenine dinucleotide + Aminoacetaldehyde -> 2 H+ + Nicotinamide adenine dinucleotide - reduced + Glycine | cytosol | - | Pseudomonas_E_sp._S3_bc03__testmultiplegenomes.RAST.CDS.682 or Pseudomonas_E_sp._S3_bc03__testmultiplegenomes.RAST.CDS.3168 or Pseudomonas_E_sp._S3_bc03__testmultiplegenomes.RAST.CDS.2974 or Pseudomonas_E_sp._S3_bc03__testmultiplegenomes.RAST.CDS.3538 or Pseudomonas_E_sp._S3_bc03__testmultiplegenomes.RAST.CDS.969 or Pseudomonas_E_sp._S3_bc03__testmultiplegenomes.RAST.CDS.237 or Pseudomonas_E_sp._S3_bc03__testmultiplegenomes.RAST.CDS.3599 | -
R_rxn12634: methionyl aminopeptidase | H2O + L glycinylglutamate <-> L-Glutamate + Glycine | cytosol | - | (Pseudomonas_E_sp._S3_bc03__testmultiplegenomes.RAST.CDS.1560 or Pseudomonas_E_sp._S3_bc03__testmultiplegenomes.RAST.CDS.252) or Pseudomonas_E_sp._S3_bc03__testmultiplegenomes.RAST.CDS.5484 or Pseudomonas_E_sp._S3_bc03__testmultiplegenomes.RAST.CDS.1674 | -
R_rxn01210: 10 Formyltetrahydrofolate L glutamate ligase ADP forming | ATP + L-Glutamate + 10-Formyltetrahydrofolate -> H+ + ADP + Phosphate + 10-Formyltetrahydrofolyl L-glutamate | cytosol | 6.3.2.12, 6.3.2.17 | Pseudomonas_E_sp._S3_bc03__testmultiplegenomes.RAST.CDS.705 and Pseudomonas_E_sp._S3_bc03__testmultiplegenomes.RAST.CDS.705 | -
R_rxn02792: gamma glutamyltranspeptidase family protein | H+ + L-Glutamate + L-3-Cyanoalanine -> H2O + CO2 + Gamma-Glutamyl-3-aminopropiononitrile | cytosol | 2.3.2.2 | Pseudomonas_E_sp._S3_bc03__testmultiplegenomes.RAST.CDS.5908 or Pseudomonas_E_sp._S3_bc03__testmultiplegenomes.RAST.CDS.5288 or Pseudomonas_E_sp._S3_bc03__testmultiplegenomes.RAST.CDS.3778 | -
R_rxn12640: methionyl aminopeptidase | H2O + alaglu <-> L-Glutamate + L-Alanine | cytosol | - | (Pseudomonas_E_sp._S3_bc03__testmultiplegenomes.RAST.CDS.252 or Pseudomonas_E_sp._S3_bc03__testmultiplegenomes.RAST.CDS.1560) or Pseudomonas_E_sp._S3_bc03__testmultiplegenomes.RAST.CDS.5484 or Pseudomonas_E_sp._S3_bc03__testmultiplegenomes.RAST.CDS.1674 | -
R_rxn12633: RXN0 6975c | H2O + alaasp <-> L-Alanine + L-Aspartate | cytosol | 3.4.13.18 | (Pseudomonas_E_sp._S3_bc03__testmultiplegenomes.RAST.CDS.1560 or Pseudomonas_E_sp._S3_bc03__testmultiplegenomes.RAST.CDS.252) or Pseudomonas_E_sp._S3_bc03__testmultiplegenomes.RAST.CDS.5484 or Pseudomonas_E_sp._S3_bc03__testmultiplegenomes.RAST.CDS.1674 | -
R_rxn12636: methionyl aminopeptidase | H2O + H+ + metala <-> L-Methionine + L-Alanine | cytosol | - | (Pseudomonas_E_sp._S3_bc03__testmultiplegenomes.RAST.CDS.1560 or Pseudomonas_E_sp._S3_bc03__testmultiplegenomes.RAST.CDS.252) or Pseudomonas_E_sp._S3_bc03__testmultiplegenomes.RAST.CDS.5484 or Pseudomonas_E_sp._S3_bc03__testmultiplegenomes.RAST.CDS.1674 | -
R_rxn12639: RXN0 6976c | H2O + alagln <-> L-Glutamine + L-Alanine | cytosol | 3.4.13.18 | (Pseudomonas_E_sp._S3_bc03__testmultiplegenomes.RAST.CDS.252 or Pseudomonas_E_sp._S3_bc03__testmultiplegenomes.RAST.CDS.1560) or Pseudomonas_E_sp._S3_bc03__testmultiplegenomes.RAST.CDS.5484 or Pseudomonas_E_sp._S3_bc03__testmultiplegenomes.RAST.CDS.1674 | -
R_rxn12641: RXN0 6977c | H2O + L-alanylglycine <-> L-Alanine + Glycine | cytosol | 3.4.13.18 | (Pseudomonas_E_sp._S3_bc03__testmultiplegenomes.RAST.CDS.252 or Pseudomonas_E_sp._S3_bc03__testmultiplegenomes.RAST.CDS.1560) or Pseudomonas_E_sp._S3_bc03__testmultiplegenomes.RAST.CDS.5484 or Pseudomonas_E_sp._S3_bc03__testmultiplegenomes.RAST.CDS.1674 | -
R_rxn12642: RXN0 6978c | H2O + L alaninylhistidine <-> L-Alanine + L-Histidine | cytosol | 3.4.13.18 | (Pseudomonas_E_sp._S3_bc03__testmultiplegenomes.RAST.CDS.252 or Pseudomonas_E_sp._S3_bc03__testmultiplegenomes.RAST.CDS.1560) or Pseudomonas_E_sp._S3_bc03__testmultiplegenomes.RAST.CDS.5484 or Pseudomonas_E_sp._S3_bc03__testmultiplegenomes.RAST.CDS.1674 | -
R_rxn12644: methionyl aminopeptidase | H2O + L alaninylthreonine <-> L-Alanine + L-Threonine | cytosol | - | (Pseudomonas_E_sp._S3_bc03__testmultiplegenomes.RAST.CDS.1560 or Pseudomonas_E_sp._S3_bc03__testmultiplegenomes.RAST.CDS.252) or Pseudomonas_E_sp._S3_bc03__testmultiplegenomes.RAST.CDS.5484 or Pseudomonas_E_sp._S3_bc03__testmultiplegenomes.RAST.CDS.1674 | -
R_rxn12635: RXN0 6974c | H2O + L Glycinylmethionine <-> L-Methionine + Glycine | cytosol | 3.4.13.18 | (Pseudomonas_E_sp._S3_bc03__testmultiplegenomes.RAST.CDS.1560 or Pseudomonas_E_sp._S3_bc03__testmultiplegenomes.RAST.CDS.252) or Pseudomonas_E_sp._S3_bc03__testmultiplegenomes.RAST.CDS.5484 or Pseudomonas_E_sp._S3_bc03__testmultiplegenomes.RAST.CDS.1674 | -
R_rxn12637: RXN0 6987c | H2O + glyasp <-> L-Aspartate + Glycine | cytosol | 3.4.13.18 | (Pseudomonas_E_sp._S3_bc03__testmultiplegenomes.RAST.CDS.252 or Pseudomonas_E_sp._S3_bc03__testmultiplegenomes.RAST.CDS.1560) or Pseudomonas_E_sp._S3_bc03__testmultiplegenomes.RAST.CDS.5484 or Pseudomonas_E_sp._S3_bc03__testmultiplegenomes.RAST.CDS.1674 | -
R_rxn12645: methionyl aminopeptidase | H2O + glyasn <-> Glycine + L-Asparagine | cytosol | - | (Pseudomonas_E_sp._S3_bc03__testmultiplegenomes.RAST.CDS.1560 or Pseudomonas_E_sp._S3_bc03__testmultiplegenomes.RAST.CDS.252) or Pseudomonas_E_sp._S3_bc03__testmultiplegenomes.RAST.CDS.5484 or Pseudomonas_E_sp._S3_bc03__testmultiplegenomes.RAST.CDS.1674 | -
R_rxn12646: RXN0 6983c | H2O + L glycinylglutamine <-> L-Glutamine + Glycine | cytosol | 3.4.13.18 | (Pseudomonas_E_sp._S3_bc03__testmultiplegenomes.RAST.CDS.1560 or Pseudomonas_E_sp._S3_bc03__testmultiplegenomes.RAST.CDS.252) or Pseudomonas_E_sp._S3_bc03__testmultiplegenomes.RAST.CDS.5484 or Pseudomonas_E_sp._S3_bc03__testmultiplegenomes.RAST.CDS.1674 | -
R_rxn12844: Gly Cys aminopeptidase | H2O + glycys <-> Glycine + L-Cysteine | cytosol | 3.4.11.2 | (Pseudomonas_E_sp._S3_bc03__testmultiplegenomes.RAST.CDS.1560 or Pseudomonas_E_sp._S3_bc03__testmultiplegenomes.RAST.CDS.252) or Pseudomonas_E_sp._S3_bc03__testmultiplegenomes.RAST.CDS.5484 or Pseudomonas_E_sp._S3_bc03__testmultiplegenomes.RAST.CDS.1674 | -